One subsystem of AGORA2 Staphylococcus aureus M0892, a genome-scale metabolic model of Staphylococcus aureus M0892, version 2.01: 11 reactions and 12 genes.

1. adenylsuccinate lyase, EC 4.3.2.2
   N6-(1,2-Dicarboxyethyl)-AMP <-> AMP + Fumarate  (cytosol)
   Genes: B468_RS13550

2. adenylosuccinate lyase, EC 4.3.2.2
   (S)-2-[5-Amino-1-(5-phospho-D-ribosyl)imidazole-4-carboxamido]succinate <-> 5-Amino-1-(5-Phospho-D-ribosyl)imidazole-4-carboxamide + Fumarate  (cytosol)
   Genes: B468_RS13550

3. Phosphoribosylaminoimidazolecarboxamide Formyltransferase, EC 2.1.2.3
   10-Formyltetrahydrofolate + 5-Amino-1-(5-Phospho-D-ribosyl)imidazole-4-carboxamide <-> 5-Formamido-1-(5-phospho-D-ribosyl)imidazole-4-carboxamide + 5,6,7,8-Tetrahydrofolate  (cytosol)
   Genes: 1213732.3.1034_12.peg

4. IMP Cyclohydrolase, EC 2.1.2.3, 3.5.4.10
   H2O + IMP <-> 5-Formamido-1-(5-phospho-D-ribosyl)imidazole-4-carboxamide  (cytosol)
   Genes: 1213732.3.1034_12.peg

5. Glutamine Phosphoribosyldiphosphate Amidotransferase, EC 2.4.2.14
   L-glutamine + H2O + 5-Phospho-alpha-D-ribose 1-diphosphate -> L-glutamate + Diphosphate + 5-Phospho-beta-D-ribosylamine  (cytosol)
   Genes: 1213732.3.1031.peg

6. phosphoribosylglycinamide synthetase, EC 6.3.4.13
   ATP + Glycine + 5-Phospho-beta-D-ribosylamine -> ADP + N1-(5-Phospho-D-ribosyl)glycinamide + H+ + phosphate  (cytosol)
   Genes: 1213732.3.1035.peg

7. phosphoribosylglycinamide formyltransferase, irreversible, EC 2.1.2.2
   10-Formyltetrahydrofolate + N1-(5-Phospho-D-ribosyl)glycinamide -> N2-Formyl-N1-(5-phospho-D-ribosyl)glycinamide + H+ + 5,6,7,8-Tetrahydrofolate  (cytosol)
   Genes: 1213732.3.1033_3.peg

8. Phosphoribosylformylglycinamidine Synthase, EC 6.3.5.3
   ATP + N2-Formyl-N1-(5-phospho-D-ribosyl)glycinamide + L-glutamine + H2O -> ADP + 2-(Formamido)-N1-(5-phospho-D-ribosyl)acetamidine + L-glutamate + H+ + phosphate  (cytosol)
   Genes: 1213732.3.1028_7.peg or 1213732.3.1029_6.peg or 1213732.3.1030_5.peg

9. phosphoribosylaminoimidazole synthase, EC 6.3.3.1
   ATP + 2-(Formamido)-N1-(5-phospho-D-ribosyl)acetamidine -> ADP + 5-amino-1-(5-phospho-D-ribosyl)imidazole + 2 H+ + phosphate  (cytosol)
   Genes: 1213732.3.1032_8.peg

10. Phosphoribosylaminoimidazole carboxylase, EC 4.1.1.21
   5-amino-1-(5-phospho-D-ribosyl)imidazole + ATP + Bicarbonate -> 5-amino-1-(5-phospho-D-ribosyl)imidazole-4-carboxylate + ADP + H+ + phosphate  (cytosol)
   Genes: 1213732.3.1025_22.peg or 1213732.3.1026_15.peg

11. phosphoribosylaminoimidazolesuccinocarboxamide synthase, EC 6.3.2.6
   5-amino-1-(5-phospho-D-ribosyl)imidazole-4-carboxylate + L-aspartate + ATP -> (S)-2-[5-Amino-1-(5-phospho-D-ribosyl)imidazole-4-carboxamido]succinate + ADP + H+ + phosphate  (cytosol)
   Genes: 1213732.3.1027_10.peg

Subsystem: Purine synthesis